Methane metabolism - Dehalobacter sp. DCA
KEGG pathway ded00680
Organism: Dehalobacter sp. DCA (Prokaryotes > Bacteria > Clostridia > Dehalobacter)
The steps and any description are KEGG's general ones. This genome's genes are matched to them by orthology.
Class: Metabolism > Energy metabolism

[Serine biosynthesis, glycerate-3P => serine (module M00020, partly present)]
1. 3-Phospho-D-glycerate => 3-Phosphonooxypyruvate. 3-Phospho-D-glycerate + NAD+ <=> 3-Phosphonooxypyruvate + NADH + H+ (R01513, EC 1.1.1.95). Catalysed by D-3-phosphoglycerate dehydrogenase / 2-oxoglutarate reductase: DHBDCA_p2027, DHBDCA_p2107.
2. 3-Phosphonooxypyruvate => O-Phospho-L-serine. O-Phospho-L-serine + 2-Oxoglutarate <=> 3-Phosphonooxypyruvate + L-Glutamate (R04173, EC 2.6.1.52). Catalysed by phosphoserine aminotransferase: DHBDCA_p2028.
3. O-Phospho-L-serine => L-Serine. Reaction R00582. No gene is listed for this step.

[Formaldehyde assimilation, ribulose monophosphate pathway (module M00345, partly present)]
1. D-Ribulose 5-phosphate + Formaldehyde => D-arabino-Hex-3-ulose 6-phosphate. Reaction R05338. No gene is listed for this step.
2. D-arabino-Hex-3-ulose 6-phosphate => D-Fructose 6-phosphate. Reaction R05339. No gene is listed for this step.
3. D-Fructose 6-phosphate => D-Fructose 1,6-bisphosphate. ATP + D-Fructose 6-phosphate <=> ADP + D-Fructose 1,6-bisphosphate (R00756, EC 2.7.1.11). Catalysed by 6-phosphofructokinase 1: DHBDCA_p813.
4. D-Fructose 1,6-bisphosphate <=> D-Glyceraldehyde 3-phosphate. D-Fructose 1,6-bisphosphate <=> Glycerone phosphate + D-Glyceraldehyde 3-phosphate (R01068, EC 4.1.2.13). Catalysed by fructose-bisphosphate aldolase, class II: DHBDCA_p2804.

[Further reactions]
- Glycine => L-Serine. 5,10-Methylenetetrahydrofolate + Glycine + H2O <=> Tetrahydrofolate + L-Serine (R00945, EC 2.1.2.1). Catalysed by glycine hydroxymethyltransferase: DHBDCA_p2885.
- Hydroxypyruvate => D-Glycerate. D-Glycerate + NAD+ <=> Hydroxypyruvate + NADH + H+ (R01388, EC 1.1.1.29). Catalysed by glycerate dehydrogenase: DHBDCA_p959.
- 2-Phospho-D-glycerate <=> Phosphoenolpyruvate. 2-Phospho-D-glycerate <=> Phosphoenolpyruvate + H2O (R00658, EC 4.2.1.11). Catalysed by enolase 1/2/3: DHBDCA_p2820.
- CO2 => Formylmethanofuran. Formylmethanofuran + 2 Oxidized ferredoxin + H2O <=> Methanofuran + 2 Reduced ferredoxin + CO2 + 2 H+ (R03015, EC 1.2.7.12). Catalysed by formylmethanofuran dehydrogenase subunit E: DHBDCA_p2214.
- 5-Methyl-5,6,7,8-tetrahydromethanopterin + Coenzyme M <=> 2-(Methylthio)ethanesulfonate. 5-Methyl-5,6,7,8-tetrahydromethanopterin + Coenzyme M + 2 Sodium cation(side 1) <=> 5,6,7,8-Tetrahydromethanopterin + 2-(Methylthio)ethanesulfonate + 2 Sodium cation(side 2) (R04347, EC 7.2.1.4). Catalysed by tetrahydromethanopterin S-methyltransferase subunit H: DHBDCA_p634.
- Acetate <=> Acetyl phosphate. ATP + Acetate <=> ADP + Acetyl phosphate (R00315, EC 2.7.2.1). Catalysed by acetate kinase: ackA (DHBDCA_p2152).
- Acetate <=> Acetyl-CoA. ATP + Acetate + CoA <=> AMP + Diphosphate + Acetyl-CoA (R00235, EC 6.2.1.1). Catalysed by acetyl-CoA synthetase: acsA (DHBDCA_p375), DHBDCA_p919, DHBDCA_p673.
- Acetyl-CoA => 5-Methyl-5,6,7,8-tetrahydromethanopterin. Acetyl-CoA + 5,6,7,8-Tetrahydromethanopterin <=> CoA + 5-Methyl-5,6,7,8-tetrahydromethanopterin + CO (R09096). Catalysed by acetyl-CoA decarbonylase/synthase, CODH/ACS complex subunit delta: acsD (DHBDCA_p227); acetyl-CoA decarbonylase/synthase, CODH/ACS complex subunit gamma: acsC (DHBDCA_p226).
- Trimethylamine => 2-(Methylthio)ethanesulfonate. Trimethylamine + Coenzyme M <=> 2-(Methylthio)ethanesulfonate + Dimethylamine (R09124, EC 2.1.1.247, 2.1.1.250). Catalysed by trimethylamine corrinoid protein: DHBDCA_p1172.
- D-Fructose 1,6-bisphosphate => D-Fructose 6-phosphate. D-Fructose 1,6-bisphosphate + H2O <=> D-Fructose 6-phosphate + Orthophosphate (R00762, EC 3.1.3.11). Catalysed by fructose-1,6-bisphosphatase II: glpX (DHBDCA_p2896).
- CO2 <=> CO. CO + H2O + 2 Oxidized ferredoxin <=> CO2 + 2 Reduced ferredoxin + 2 H+ (R07157, EC 1.2.7.4). Catalysed by anaerobic carbon-monoxide dehydrogenase catalytic subunit: cooS1 (DHBDCA_p230).
- CO => Acetyl-CoA. Acetyl-CoA + Tetrahydrosarcinapterin <=> CoA + 5-Methyl-H4SPT + CO (R10219). Catalysed by acetyl-CoA decarbonylase/synthase, CODH/ACS complex subunit delta: acsD; acetyl-CoA decarbonylase/synthase, CODH/ACS complex subunit gamma: acsC.
- L-Serine => 5,10-Methylenetetrahydromethanopterin. L-Serine + 5,6,7,8-Tetrahydromethanopterin <=> 5,10-Methylenetetrahydromethanopterin + Glycine + H2O (R09099, EC 2.1.2.1). Catalysed by glycine hydroxymethyltransferase: DHBDCA_p2885.
- 2-Phospho-D-glycerate <=> 3-Phospho-D-glycerate (R01518, EC 5.4.2.12). Catalysed by 2,3-bisphosphoglycerate-independent phosphoglycerate mutase: DHBDCA_p2821; 2,3-bisphosphoglycerate-independent phosphoglycerate mutase: DHBDCA_p743.
- CO2 => Formate. Formate + NADP+ <=> CO2 + NADPH + H+ (R00134, EC 1.17.1.10). Catalysed by formate dehydrogenase (NADP+) alpha subunit: DHBDCA_p1614.
- Formate => CO2. Formate + NAD+ <=> H+ + CO2 + NADH (R00519, EC 1.17.1.9). Catalysed by formate dehydrogenase major subunit: DHBDCA_p868; formate dehydrogenase iron-sulfur subunit: DHBDCA_p866; formate dehydrogenase subunit gamma: DHBDCA_p865.
- Formylmethanofuran => Formate. Formylmethanofuran + H2O <=> Formate + Methanofuran (R08060, EC 1.2.7.12). Catalysed by formylmethanofuran dehydrogenase subunit E: DHBDCA_p2214.
- Links Coenzyme M + 5-Methyl-H4SPT and 2-(Methylthio)ethanesulfonate + Tetrahydrosarcinapterin. 5-Methyl-H4SPT + Coenzyme M + 2 Sodium cation(side 1) <=> Tetrahydrosarcinapterin + 2-(Methylthio)ethanesulfonate + 2 Sodium cation(side 2) (R12291, EC 7.2.1.4). Catalysed by tetrahydromethanopterin S-methyltransferase subunit H: DHBDCA_p634.
- Methylamine => N-Methyl-L-glutamate. Methylamine + L-Glutamate <=> Ammonia + N-Methyl-L-glutamate (R01586, EC 2.1.1.21). Catalysed by methylamine---glutamate N-methyltransferase subunit C: DHBDCA_p631.
